beta-Alanine metabolism in an organism or community that the file does not name
Subsystem of Skeletal Muscle ['T1(81461)'] (ACabbia/tissueModels-distance), a genome-scale metabolic model of an organism or community that the file does not name. It holds 9 reactions and 18 genes.
The model file names no subsystems; reactions are grouped by the subsystem or pathway that their identifiers have in BiGG, VMH, KEGG or MetaCyc, so a group may be only a fragment of its pathway.

1. 3-Aminopropanoate:2-oxoglutarate aminotransferase (m) (APAT2rm), EC 2.6.1.19, 2.6.1.55
   2-oxoglutarate(2-) + beta-alanine <=> L-glutamate(1-) + 3-oxopropanoate  (mitochondrion)
   Genes: HGNC:23

2. Propenoyl-CoA hydrolase (m) (PRPNCOAHYDm), EC 4.2.1.116, 4.2.1.17
   H2O + acryloyl-CoA(4-) => 3-hydroxypropanoyl-CoA(4-)  (mitochondrion)
   Genes: HGNC:3151 or HGNC:3247 or (HGNC:4801 and HGNC:4803) or HGNC:890

3. 3-hydroxyisobutyryl-CoA hydrolase beta-Alanine metabolism / Propanoate metabolism EC:3.1.2.4 (r0596)
   3-hydroxypropanoyl-CoA(4-) + H2O => 3-hydroxypropionate + coenzyme A(4-) + H+  (mitochondrion)
   Genes: HGNC:4908

4. Spermidine:(acceptor) oxidoreductase (SPMDOX)
   H2O + dioxygen + spermidine(3+) => trimethylenediaminium + 4-ammoniobutanal + hydrogen peroxide  (cytoplasm)

5. 1,3-Diaminopropane:oxygen oxidoreductase (deaminating) (13DAMPPOX)
   trimethylenediaminium + H2O + dioxygen => 3-aminopropanal + hydrogen peroxide + ammonium  (cytoplasm)
   Genes: HGNC:549 or HGNC:550 or HGNC:80

6. beta-Aminopropion aldehyde:NAD+ oxidoreductase (BAMPPALDOX)
   3-aminopropanal + H2O + NAD(1-) => beta-alanine + 2 H+ + NADH(2-)  (cytoplasm)
   Genes: HGNC:15472 or HGNC:402 or HGNC:403 or HGNC:412 or HGNC:877

7. L-Histidine:beta-alanine ligase (AMP-forming) Alanine and aspartate metabolism / Histidine metabolism / beta-Alanine metabolism EC:6.3.2.11 (r0283)
   beta-alanine + ATP(4-) + L-histidine => AMP(2-) + carnosine + H+ + diphosphate(3-)  (cytoplasm)
   Genes: HGNC:29268

8. Nalpha-(beta-alanyl)-L-histidine hydrolase IR (NBAHH_ir)
   carnosine + H2O => beta-alanine + L-histidine  (cytoplasm)
   Genes: HGNC:20675 or HGNC:24437

9. alpha-Aminobutyryl histidine hydrolase Urea cycle and metabolism of amino groups EC:3.4.13.3 (r0466), EC 3.4.13.18, 3.4.13.20
   Homocarnosine + H2O => gamma-aminobutyric acid + L-histidine  (cytoplasm)